Carbon fixation pathways in prokaryotes - Asticcacaulis sp. MM231
KEGG pathway astm00720
Organism: Asticcacaulis sp. MM231 (Prokaryotes > Bacteria > Alphaproteobacteria > Asticcacaulis)
Genes are placed on KEGG's reference pathway by orthology. The organism may not use every step.
Only part of this genome's gene assignments is listed here.
Class: Metabolism > Energy metabolism

## Reductive citrate cycle (Arnon-Buchanan cycle) (module M00173, partly present)
1. Acetyl-CoA => Pyruvate. Reaction R01196 or R10866.
2. Pyruvate => Phosphoenolpyruvate. ATP + Pyruvate + Orthophosphate <=> AMP + Phosphoenolpyruvate + Diphosphate (R00206, EC 2.7.9.1). Catalysed by pyruvate, orthophosphate dikinase: ppdK (MMA231_01703).
3. Phosphoenolpyruvate => Oxaloacetate. Orthophosphate + Oxaloacetate <=> H2O + Phosphoenolpyruvate + CO2 (R00345, EC 4.1.1.31). Catalysed by phosphoenolpyruvate carboxylase: ppc (MMA231_03116).
4. Oxaloacetate => (S)-Malate. (S)-Malate + NAD+ <=> Oxaloacetate + NADH + H+ (R00342, EC 1.1.1.37). Catalysed by malate dehydrogenase: mdh (MMA231_00016).
5. (S)-Malate <=> Fumarate. (S)-Malate <=> Fumarate + H2O (R01082, EC 4.2.1.2). Catalysed by fumarate hydratase, class II: fumC (MMA231_03027).
6. Fumarate <=> Succinate. Quinone + Succinate <=> Hydroquinone + Fumarate (R02164, EC 1.3.5.1). Catalysed by succinate dehydrogenase flavoprotein subunit: sdhA (MMA231_00294); succinate dehydrogenase iron-sulfur subunit: sdhB (MMA231_00295).
7. Succinate => Succinyl-CoA. ATP + Succinate + CoA <=> ADP + Orthophosphate + Succinyl-CoA (R00405, EC 6.2.1.5). Catalysed by succinyl-CoA synthetase alpha subunit: sucD (MMA231_00034); succinyl-CoA synthetase beta subunit: sucC (MMA231_00033).
8. Succinyl-CoA => 2-Oxoglutarate. Reaction R01197.
9. 2-Oxoglutarate => Isocitrate. Isocitrate + NADP+ <=> 2-Oxoglutarate + CO2 + NADPH + H+ (R00267, EC 1.1.1.42). Catalysed by isocitrate dehydrogenase: icd (MMA231_02858).
10. Isocitrate => cis-Aconitate. Isocitrate <=> cis-Aconitate + H2O (R01900, EC 4.2.1.3). Catalysed by aconitate hydratase A / 2-methylisocitrate dehydratase: acnA (MMA231_00476).
11. cis-Aconitate => Citrate. Citrate <=> cis-Aconitate + H2O (R01325, EC 4.2.1.3). Catalysed by aconitate hydratase A / 2-methylisocitrate dehydratase: acnA.
12. Citrate => (3S)-Citryl-CoA. Reaction R01322.
13. (3S)-Citryl-CoA => Oxaloacetate + Acetyl-CoA. Reaction R00354.

## Further reactions
  Acetyl-CoA => Malonyl-CoA. ATP + Acetyl-CoA + HCO3- <=> ADP + Orthophosphate + Malonyl-CoA (R00742, EC 6.4.1.2). Catalysed by acetyl-CoA carboxylase, biotin carboxylase subunit: accC (MMA231_01803); acetyl-CoA carboxylase carboxyl transferase subunit beta: accD (MMA231_00114); acetyl-CoA carboxylase biotin carboxyl carrier protein: accB (MMA231_01804).
  Acetoacetyl-CoA => Acetyl-CoA. 2 Acetyl-CoA <=> CoA + Acetoacetyl-CoA (R00238, EC 2.3.1.9). Catalysed by acetyl-CoA C-acetyltransferase: phaA (MMA231_01064), thlA (MMA231_01493), fadA (MMA231_02431).
  10-Formyltetrahydrofolate => 5,10-Methenyltetrahydrofolate. 5,10-Methenyltetrahydrofolate + H2O <=> 10-Formyltetrahydrofolate + H+ (R01655, EC 3.5.4.9). Catalysed by methylenetetrahydrofolate dehydrogenase (NADP+) / methenyltetrahydrofolate cyclohydrolase: folD (MMA231_02296).
  5,10-Methenyltetrahydrofolate => 5,10-Methylenetetrahydrofolate. 5,10-Methylenetetrahydrofolate + NADP+ <=> 5,10-Methenyltetrahydrofolate + NADPH (R01220, EC 1.5.1.5). Catalysed by methylenetetrahydrofolate dehydrogenase (NADP+) / methenyltetrahydrofolate cyclohydrolase: folD.
  5,10-Methylenetetrahydrofolate => 5-Methyltetrahydrofolate. 5-Methyltetrahydrofolate + NAD+ <=> 5,10-Methylenetetrahydrofolate + NADH + H+ (R07168, EC 1.5.1.54). Catalysed by methylenetetrahydrofolate reductase (NADH): metF (MMA231_00914).
  Acetate => Acetyl-CoA. ATP + Acetate + CoA <=> AMP + Diphosphate + Acetyl-CoA (R00235, EC 6.2.1.1). Catalysed by acetyl-CoA synthetase: acsA (MMA231_00688).
